AGORA2 Bacillus cereus F65185: Beta-alanine metabolism
Organism: Bacillus cereus F65185
9 reactions and 22 genes.

reaction | equation | compartment | EC | gene rule | PMID
3-Hydroxyisobutyryl-Coenzyme A Hydrolase | 3-hydroxypropanoyl-CoA(4-) + H2O => 3-hydroxypropionate + CoA + H+ | cytosol | 3.1.2.4 | BCERE0025_RS10695 or WP_000139772.1 | -
Aminobutyraldehyde Dehydrogenase | 4-Aminobutanal + H2O + NAD+ => 4-Aminobutanoate + 2 H+ + NADH | cytosol | 1.2.1.-, 1.2.1.19, 1.2.1.3 | (WP_000716458.1 or BCERE0025_RS16935 or WP_000028382.1 or BCERE0025_RS05930) or (BCERE0025_RS18100 or WP_000414851.1 or WP_000591702.1 or BCERE0025_RS11090) | -
4-Aminobutyraldehyde:nad[c]+ oxidoreductase | 4-Aminobutanal + H2O + NADP+ <=> 4-Aminobutanoate + 2 H+ + NADPH | cytosol | 1.2.1.3 | WP_000716458.1 or BCERE0025_RS16935 or WP_000028382.1 or BCERE0025_RS05930 | -
Aspartate 1-Decarboxylase | L-aspartate + H+ => beta-alanine + CO2 | cytosol | 4.1.1.11, 4.1.1.15 | 526989.3.3767.peg | -
B-alanine-pyruvate aminotransferase | beta-alanine + Pyruvate <=> L-alanine + 3-oxopropanoate | cytosol | 2.6.1.18 | WP_000648368.1 or WP_000312924.1 | -
N-(D-1-carboxyethyl)-beta-alanine:NAD+ oxidoreductase(beta-alanine-forming) | beta-Alanopine + H2O + NAD+ <=> beta-alanine + H+ + NADH + Pyruvate | cytosol | - | BCERE0025_RS03055 or BCERE0025_RS10275 or WP_000637207.1 | -
N-Acetyl-beta-alanine amidohydrolase | H2O + N-Acetyl-beta-alanine <=> Acetate + beta-alanine | cytosol | - | WP_001987227.1 or BCERE0025_RS19385 | -
beta-Alanyl-CoA cmmonia-lyase | beta-Alanyl-CoA <=> H+ + Ammonium + acryloyl-CoA(4-) | cytosol | - | BCERE0025_RS21560 or WP_000041281.1 or BCERE0025_RS16960 or WP_000813964.1 | -
Beta-Aminopropion Aldehyde:NAD+ Oxidoreductase | beta-Aminopropion aldehyde + H2O + NAD+ => beta-alanine + 2 H+ + NADH | cytosol | - | BCERE0025_RS16935 or WP_000716458.1 or BCERE0025_RS05930 or WP_000028382.1 | -

Genes: BCERE0025_RS10695, WP_000139772.1, WP_000716458.1, BCERE0025_RS16935, WP_000028382.1, BCERE0025_RS05930, BCERE0025_RS18100, WP_000414851.1, WP_000591702.1, BCERE0025_RS11090, WP_000648368.1, WP_000312924.1, 526989.3.3767.peg, BCERE0025_RS21560, WP_000041281.1, BCERE0025_RS16960, WP_000813964.1, BCERE0025_RS03055, BCERE0025_RS10275, WP_000637207.1, WP_001987227.1, BCERE0025_RS19385